Tyrosine metabolism in Acinetobacter baumannii ANC 4097
Subsystem of AGORA2 Acinetobacter baumannii ANC 4097, a genome-scale metabolic model of Acinetobacter baumannii ANC 4097, version 2.01. It holds 9 reactions and 15 genes.

- 5-Carboxymethyl-2-hydroxymuconate <-> 5-Carboxy-2-oxohept-3-enedioate in the cytosol. 5 carboxymethyl 2 hydroxymuconate delta isomerase (EC 5.3.3.10), encoded by F912_RS17105. MetaNetX MNXR81415.
- L-Arogenate + NAD+ <-> CO2 + NADH + L-tyrosine in the cytosol. Arogenate dehydrogenase (NAD+) (EC 1.3.1.43), encoded by 1217638.3.2564_23_6.peg. MetaNetX MNXR7251.
- 2-Oxoglutarate + L-tyrosine <-> 3-(4-hydroxyphenyl)pyruvate + L-glutamate in the cytosol. Tyrosine Transaminase (EC 2.6.1.1, 2.6.1.5, 2.6.1.57, 2.6.1.9), encoded by 1217638.3.110_16.peg or 1217638.3.1576_21.peg or 1217638.3.1591_21.peg or 1217638.3.2225_21.peg or 1217638.3.228_21.peg or 1217638.3.2584_21.peg or 1217638.3.2879_21.peg or 1217638.3.3749_21.peg or 1217638.3.3869_21.peg or 1217638.3.651_20.peg. KEGG R00734; MetaNetX MNXR105000.
- 3-(4-hydroxyphenyl)pyruvate + O2 -> CO2 + homogentisate in the cytosol. 4-Hydroxyphenylpyruvate:Oxygen Oxidoreductase (EC 1.13.11.27), encoded by F912_RS24700. Rhea 16192; KEGG R02521; MetaNetX MNXR94843.
- 3-(4-hydroxyphenyl)pyruvate + CoA + Oxidized ferredoxin + H+ <-> CO2 + Reduced ferredoxin + 4-Hydroxyphenylacetyl-CoA in the cytosol. indolepyruvate ferredoxin oxidoreductase (hydroxyphenylpyvurate) (EC 1.2.7.8), no gene assigned.
- 4-hydroxyphenylacetate + ATP + CoA <-> AMP + 4-Hydroxyphenylacetyl-CoA + Diphosphate in the cytosol. phenylacetate-CoA ligase (hydroxyphenylacetate) (EC 6.2.1.-), no gene assigned.
- NAD+ + Prephenate -> 3-(4-hydroxyphenyl)pyruvate + CO2 + NADH in the cytosol. prephenate dehydrogenase (EC 1.3.1.12), encoded by 1217638.3.2564_23_6.peg. MetaNetX MNXR4402.
- NADP+ + Prephenate -> 3-(4-hydroxyphenyl)pyruvate + CO2 + NADPH in the cytosol. PrephenateNADP+ oxidoreductase(decarboxylating) (EC 1.3.1.13), encoded by F912_RS18370. MetaNetX MNXR4403.
- H2O + O2 + Tyramine -> (4-hydroxyphenyl)acetaldehyde + Hydrogen peroxide + Ammonium in the cytosol. Tyramine:Oxygen Oxidoreductase (Deaminating) (Flavin-Containing) (Cytosol) (EC 1.4.3.21, 1.4.3.4, 1.4.9.2, 1.4.99.4), encoded by F912_RS15965. KEGG R02382; MetaNetX MNXR104996.

Genes: F912_RS24700, F912_RS17105, 1217638.3.2564_23_6.peg, F912_RS18370, F912_RS15965, 1217638.3.110_16.peg, 1217638.3.1576_21.peg, 1217638.3.1591_21.peg, 1217638.3.2225_21.peg, 1217638.3.228_21.peg, 1217638.3.2584_21.peg, 1217638.3.2879_21.peg, 1217638.3.3749_21.peg, 1217638.3.3869_21.peg, 1217638.3.651_20.peg